Cardiolipin Biosynthesis CL(i-14:0/a-15:0/i-24:0/i-19:0) (SMP0061474, PW062426)

Organism: Homo sapiens
Category: Metabolite Pathway / Disease

Steps
1. NADH + Dihydroxyacetone phosphate + Hydrogen Ion => NAD + Glycerol 3-phosphate; catalysed by Glycerol-3-phosphate dehydrogenase [NAD(+)], cytoplasmic (GPD1)
2. Isotetradecanoyl-CoA + Glycerol 3-phosphate => Coenzyme A + LPA(i-14:0/0:0); catalysed by Glycerol-3-phosphate acyltransferase 1, mitochondrial (GPAM)
3. LPA(i-14:0/0:0) + Anteisopentadecanoyl-CoA => Coenzyme A + PA(i-14:0/a-15:0); catalysed by 1-acyl-sn-glycerol-3-phosphate acyltransferase epsilon (AGPAT5)
4. Cytidine triphosphate + PA(i-14:0/a-15:0) => CDP-DG(i-14:0/a-15:0) + Pyrophosphate; catalysed by Phosphatidate cytidylyltransferase 2 (CDS2); EC 2.7.7.41
5. CDP-DG(i-14:0/a-15:0) + Glycerol 3-phosphate => Cytidine monophosphate + PGP(i-14:0/a-15:0); catalysed by CDP-diacylglycerol--glycerol-3-phosphate 3-phosphatidyltransferase, mitochondrial (PGS1); EC 2.7.8.5
6. Water + PGP(i-14:0/a-15:0) => PG(i-14:0/a-15:0) + Phosphate; catalysed by Phosphatidylglycerophosphatase and protein-tyrosine phosphatase 1 (PTPMT1)
7. CDP-DG(i-24:0/i-19:0) + PG(i-14:0/a-15:0) => CL(i-14:0/a-15:0/i-24:0/i-19:0) + Cytidine monophosphate; catalysed by Cardiolipin synthase (CRLS1)

Linked pathways
Glycolysis via Dihydroxyacetone phosphate

Proteins
Phosphatidate cytidylyltransferase 2 (CDS2, O95674); Cardiolipin synthase (CRLS1, Q9UJA2); CDP-diacylglycerol--glycerol-3-phosphate 3-phosphatidyltransferase, mitochondrial (PGS1, Q32NB8); Glycerol-3-phosphate acyltransferase 1, mitochondrial (GPAM, Q9HCL2); Glycerol-3-phosphate dehydrogenase [NAD(+)], cytoplasmic (GPD1, P21695); Phosphatidylglycerophosphatase and protein-tyrosine phosphatase 1 (PTPMT1, Q8WUK0); 1-acyl-sn-glycerol-3-phosphate acyltransferase epsilon (AGPAT5, Q9NUQ2)

Metabolites
Anteisopentadecanoyl-CoA; CDP-DG(i-14:0/a-15:0); CDP-DG(i-24:0/i-19:0); CL(i-14:0/a-15:0/i-24:0/i-19:0); Coenzyme A; Cytidine monophosphate; Cytidine triphosphate; Dihydroxyacetone phosphate; Glycerol 3-phosphate; Hydrogen Ion; Isotetradecanoyl-CoA; LPA(i-14:0/0:0); NAD; NADH; PA(i-14:0/a-15:0); PG(i-14:0/a-15:0); PGP(i-14:0/a-15:0); Phosphate; Pyrophosphate; Water

Description
Cardiolipin (CL) is an important component of the inner mitochondrial membrane where it constitutes about 20% of the total lipid composition. It is essential for the optimal function of numerous enzymes that are involved in mitochondrial energy metabolism. (Wikipedia) Cardiolipin biosynthesis occurs mainly in the mitochondria, but there also exists an alternative synthesis route for CDP-diacylglycerol that takes place in the endoplasmic reticulum. This second route may supplement this pathway. All membrane-localized enzymes are coloured dark green in the image. First, dihydroxyacetone phosphate (or glycerone phosphate) from glycolysis is used by the cytosolic enzyme glycerol-3-phosphate dehydrogenase [NAD(+)] to synthesize sn-glycerol 3-phosphate. Second, the mitochondrial outer membrane enzyme glycerol-3-phosphate acyltransferase esterifies an acyl-group to the sn-1 position of sn-glycerol 3-phosphate to form 1-acyl-sn-glycerol 3-phosphate (lysophosphatidic acid or LPA). Third, the enzyme 1-acyl-sn-glycerol-3-phosphate acyltransferase converts LPA into phosphatidic acid (PA or 1,2-diacyl-sn-glycerol 3-phosphate) by esterifying an acyl-group to the sn-2 position of the glycerol backbone. PA is then transferred to the inner mitochondrial membrane to continue cardiolipin synthesis. Fourth, magnesium-dependent phosphatidate cytidylyltransferase catalyzes the conversion of PA into CDP-diacylglycerol. Fifth, CDP-diacylglycerol--glycerol-3-phosphate 3-phosphatidyltransferase synthesizes phosphatidylglycerophosphate (PGP). Sixth, phosphatidylglycerophosphatase and protein-tyrosine phosphatase dephosphorylates PGP to form phosphatidylglycerol (PG). Last, cardiolipin synthase catalyzes the synthesis of cardiolipin by transferring a phosphatidyl group from a second CDP-diacylglycerol to PG. It requires a divalent metal cation cofactor. Newly synthesized cardiolipins undergo remodeling, a process carried out by the enzyme tafazzin. A mutated tafazzin gene disrupts this post-synthetic remodeling and causes Barth syndrome (BTHS), an X-linked human disease (PMID: 16973164). BTHS patients seem to lack acyl specificity and consequently, many potential cardiolipin species can exist (PMID: 16226238).

References
PMID 16678169, PMID 21173190, PMID 22409430, PMID 18238778, PMID 16460752, PMID 24549054, PMID 7772607, PMID 14702039, PMID 17974005